1263019.0 (lanl/friendlyNets): Glycine, serine and threonine metabolism
Organism: Firmicutes bacterium CAG:341
15 reactions and 17 genes.
The model file names no subsystems; reactions are grouped by the subsystem or pathway that their identifiers have in BiGG, VMH, KEGG or MetaCyc, so a group may be only a fragment of its pathway.

reaction | equation | compartment | EC | gene rule | PMID
rxn00337_c0: ATP:L-aspartate 4-phosphotransferase | ATP + L-Aspartate <=> 4-Phospho-L-aspartate + ADP | cytosol | 2.7.2.4 | CDD63777.1 | -
rxn01643_c0: L-Aspartate-4-semialdehyde:NADP+ oxidoreductase (phosphorylating) | NADPH + H+ + 4-Phospho-L-aspartate => NADP + Phosphate + L-Aspartate4-semialdehyde | cytosol | 1.2.1.11 | CDD62785.1 | -
rxn01301_c0: L-Homoserine:NAD+ oxidoreductase | L-Homoserine + NAD <=> NADH + H+ + L-Aspartate4-semialdehyde | cytosol | 1.1.1.3 | CDD63776.1 | -
rxn01302_c0: L-Homoserine:NADP+ oxidoreductase | NADP + L-Homoserine <=> NADPH + H+ + L-Aspartate4-semialdehyde | cytosol | 1.1.1.3 | CDD63776.1 | -
rxn01102_c0: ATP:(R)-glycerate 3-phosphotransferase | Glycerate + ATP => 3-Phosphoglycerate + ADP + H+ | cytosol | 2.7.1.31 | CDD64190.1 | -
rxn01101_c0: 3-Phospho-D-glycerate:NAD+ 2-oxidoreductase | NAD + 3-Phosphoglycerate <=> 3-Phosphonooxypyruvate + NADH + H+ | cytosol | 1.1.1.95 | CDD63009.1 or CDD62836.1 or CDD64465.1 | -
rxn02914_c0: 3-Phosphoserine:2-oxoglutarate aminotransferase | phosphoserine + 2-Oxoglutarate <=> L-Glutamate + 3-Phosphonooxypyruvate | cytosol | 2.6.1.52 | CDD64461.1 | -
rxn00692_c0: 5,10-Methylenetetrahydrofolate:glycine hydroxymethyltransferase | H2O + Glycine + 5-10-Methylenetetrahydrofolate <=> Tetrahydrofolate + L-Serine | cytosol | 2.1.2.1 | CDD63507.1 | -
rxn00165_c0: L-serine ammonia-lyase | L-Serine => Pyruvate + NH3 | cytosol | 4.2.1.13, 4.3.1.17, 4.3.1.19 | CDD64397.1 | -
rxn01964_c0: L-serine hydro-lyase [adding 1-C-(indol-3-yl)glycerol 3-phosphate; L-tryptophan and glyceraldehyde-3-phosphate-forming] | L-Serine + Indoleglycerol phosphate => H2O + L-Tryptophan + Glyceraldehyde3-phosphate | cytosol | 4.2.1.20 | CDD63591.1 and CDD63590.1 | -
rxn15167_c0: L-serine hydro-lyase (adding homocysteine; L-cystathionine-forming) | L-Serine + Homocysteine => H2O + (2R)-2-azaniumyl-4-{[(2R)-2-azaniumyl-2-carboxylatoethyl]sulfanyl}butanoate | cytosol | 4.2.1.22 | - | -
rxn01069_c0: O-phospho-L-homoserine phosphate-lyase (adding water;L-threonine-forming) | O-Phospho-L-homoserine + H2O => Phosphate + L-Threonine | cytosol | 4.2.3.1, 4.2.99.2 | CDD63031.1 | -
rxn00737_c0: L-threonine ammonia-lyase (2-oxobutanoate-forming) | L-Threonine => 2-Oxobutyrate + NH3 | cytosol | 4.3.1.19 | CDD64397.1 | -
rxn10770_c0: choline dehydrogenase | Choline + NAD <=> Betaine aldehyde + NADH + H+ | cytosol | 1.1.1.1 | CDD64706.1 or CDD64007.1 or CDD62760.1 or CDD65112.1 | -
rxn00599_c0: Succinyl-CoA:glycine C-succinyl-transferase(decarboxylating) | Glycine + H+ + Succinyl-CoA => CoA + CO2 + 5-Aminolevulinate | cytosol | 2.3.1.37 | - | -